Arginine and Proline Metabolism in Escherichia coli str. K-12 substr. MG1655
Subsystem of OptFlux repository model iJO1366, a genome-scale metabolic model of Escherichia coli str. K-12 substr. MG1655. It holds 40 reactions and 41 genes.

1. acetylornithine deacetylase, EC 3.5.1.16
   N2-Acetyl-L-ornithine + H2O => Acetate + Ornithine  (cytoplasm)
   Genes: argE [b3957]

2. ornithine carbamoyltransferase, EC 2.1.3.3
   Carbamoyl phosphate + Ornithine <=> L-Citrulline + H+ + Phosphate  (cytoplasm)
   Genes: argI [b4254] or argF [b0273]

3. argininosuccinate synthase, EC 6.3.4.5
   L-Aspartate + ATP + L-Citrulline => AMP + N(omega)-(L-Arginino)succinate + H+ + Diphosphate  (cytoplasm)
   Genes: argG [b3172]

4. argininosuccinate lyase, EC 4.3.2.1
   N(omega)-(L-Arginino)succinate <=> L-Arginine + Fumarate  (cytoplasm)
   Genes: argH [b3960]

5. arginine decarboxylase, EC 4.1.1.19
   L-Arginine + H+ => Agmatine + CO2  (cytoplasm)
   Genes: adiA [b4117]

6. agmatinase, EC 3.5.3.11
   Agmatine + H2O => Putrescine + Urea  (cytoplasm)
   Genes: speB [b2937]

7. Putrescine Transaminase, EC 2.6.1.29
   2-Oxoglutarate + Putrescine => 4-Aminobutanal + L-Glutamate  (cytoplasm)
   Genes: patA [b3073]

8. Aminobutyraldehyde dehydrogenase, EC 1.2.1.19
   4-Aminobutanal + H2O + Nicotinamide adenine dinucleotide => 4-Aminobutanoate + 2 H+ + Nicotinamide adenine dinucleotide - reduced  (cytoplasm)
   Genes: patD [b1444]

9. 4-aminobutyrate transaminase, EC 2.6.1.19
   4-Aminobutanoate + 2-Oxoglutarate => L-Glutamate + Succinic semialdehyde  (cytoplasm)
   Genes: gabT [b2662] or puuE [b1302]

10. N-acetylglutamate synthase, EC 2.3.1.1
   Acetyl-CoA + L-Glutamate => N-Acetyl-L-glutamate + Coenzyme A + H+  (cytoplasm)
   Genes: argA [b2818]

11. acetylglutamate kinase, EC 2.7.2.8
   N-Acetyl-L-glutamate + ATP => N-Acetyl-L-glutamyl 5-phosphate + ADP  (cytoplasm)
   Genes: argB [b3959]

12. N-acetyl-g-glutamyl-phosphate reductase, EC 1.2.1.38
   N-Acetyl-L-glutamate 5-semialdehyde + Nicotinamide adenine dinucleotide phosphate + Phosphate <=> N-Acetyl-L-glutamyl 5-phosphate + H+ + Nicotinamide adenine dinucleotide phosphate - reduced  (cytoplasm)
   Genes: argC [b3958]

13. acetylornithine transaminase, EC 2.6.1.11
   N2-Acetyl-L-ornithine + 2-Oxoglutarate <=> N-Acetyl-L-glutamate 5-semialdehyde + L-Glutamate  (cytoplasm)
   Genes: astC [b1748] or argD [b3359]

14. N-acetylornithine deacetylase
   N-Acetyl-L-glutamate 5-semialdehyde + H2O => Acetate + L-Glutamate 5-semialdehyde  (cytoplasm)
   Genes: argE [b3957]

15. L-glutamate 5-semialdehyde dehydratase (spontaneous)
   L-Glutamate 5-semialdehyde => 1-Pyrroline-5-carboxylate + H+ + H2O  (cytoplasm)
   Genes: none (spontaneous)

16. 1-pyrroline-5-carboxylate dehydrogenase, EC 1.5.1.12
   1-Pyrroline-5-carboxylate + 2 H2O + Nicotinamide adenine dinucleotide => L-Glutamate + H+ + Nicotinamide adenine dinucleotide - reduced  (cytoplasm)
   Genes: putA [b1014]

17. glutamate 5-kinase, EC 2.7.2.11
   ATP + L-Glutamate => ADP + L-Glutamate 5-phosphate  (cytoplasm)
   Genes: proB [b0242]

18. glutamate-5-semialdehyde dehydrogenase, EC 1.2.1.41
   L-Glutamate 5-phosphate + H+ + Nicotinamide adenine dinucleotide phosphate - reduced => L-Glutamate 5-semialdehyde + Nicotinamide adenine dinucleotide phosphate + Phosphate  (cytoplasm)
   Genes: proA [b0243]

19. pyrroline-5-carboxylate reductase, EC 1.5.1.2
   1-Pyrroline-5-carboxylate + 2 H+ + Nicotinamide adenine dinucleotide phosphate - reduced => Nicotinamide adenine dinucleotide phosphate + L-Proline  (cytoplasm)
   Genes: proC [b0386]

20. Proline dehydrogenase, EC 1.5.99.8
   Flavin adenine dinucleotide oxidized + L-Proline => 1-Pyrroline-5-carboxylate + Flavin adenine dinucleotide reduced + H+  (cytoplasm)
   Genes: putA [b1014]

21. gamma-hydroxybutyrate dehydrogenase (NADH), EC 1.1.1.61
   H+ + Nicotinamide adenine dinucleotide - reduced + Succinic semialdehyde <=> gamma-hydroxybutyrate + Nicotinamide adenine dinucleotide  (cytoplasm)
   Genes: yihU [b3882]

22. succinate-semialdehyde dehydrogenase (NAD), EC 1.2.1.24
   H2O + Nicotinamide adenine dinucleotide + Succinic semialdehyde => 2 H+ + Nicotinamide adenine dinucleotide - reduced + Succinate  (cytoplasm)
   Genes: sad [b1525]

23. succinate-semialdehyde dehydrogenase (NADP), EC 1.2.1.16
   H2O + Nicotinamide adenine dinucleotide phosphate + Succinic semialdehyde => 2 H+ + Nicotinamide adenine dinucleotide phosphate - reduced + Succinate  (cytoplasm)
   Genes: gabD [b2661] or sad [b1525]

24. spermidine synthase, EC 2.5.1.16
   S-Adenosylmethioninamine + Putrescine => 5-Methylthioadenosine + H+ + Spermidine  (cytoplasm)
   Genes: speE [b0121]

25. methylthioadenosine nucleosidase, EC 3.2.2.16
   5-Methylthioadenosine + H2O => 5-Methylthio-D-ribose + Adenine  (cytoplasm)
   Genes: mtn [b0159]

26. Glutathionylspermidine synthetase, EC 6.3.1.8
   ATP + Reduced glutathione + Spermidine => ADP + Glutathionylspermidine + H+ + Phosphate  (cytoplasm)
   Genes: gss [b2988]

27. Glutathionylspermidine amidase, EC 3.5.1.78
   Glutathionylspermidine + H2O => Reduced glutathione + Spermidine  (cytoplasm)
   Genes: gss [b2988]

28. Spermidine acetyltransferase, EC 2.3.1.57
   Acetyl-CoA + Spermidine => N1-Acetylspermidine + Coenzyme A + H+  (cytoplasm)
   Genes: speG [b1584]

29. Spermidine acetyltransferase (N8), EC 2.3.1.57
   Acetyl-CoA + Spermidine => Coenzyme A + H+ + N8-Acetylspermidine  (cytoplasm)
   Genes: speG [b1584]

30. Arginine succinyltransferase, EC 2.3.1.109
   L-Arginine + Succinyl-CoA => Coenzyme A + H+ + N2-Succinyl-L-arginine  (cytoplasm)
   Genes: astA [b1747]

31. Succinylarginine dihydrolase, EC 2.6.1.69
   2 H+ + 2 H2O + N2-Succinyl-L-arginine => CO2 + 2 Ammonium + N2-Succinyl-L-ornithine  (cytoplasm)
   Genes: astB [b1745]

32. Succinylornithine transaminase, EC 2.6.1.81
   2-Oxoglutarate + N2-Succinyl-L-ornithine => L-Glutamate + N2-Succinyl-L-glutamate 5-semialdehyde  (cytoplasm)
   Genes: astC [b1748]

33. Succinylglutamic semialdehyde dehydrogenase, EC 1.2.1.71
   H2O + Nicotinamide adenine dinucleotide + N2-Succinyl-L-glutamate 5-semialdehyde => 2 H+ + Nicotinamide adenine dinucleotide - reduced + N2-Succinyl-L-glutamate  (cytoplasm)
   Genes: astD [b1746]

34. Succinylglutamate desuccinylase, EC 3.5.1.96
   H2O + N2-Succinyl-L-glutamate => L-Glutamate + Succinate  (cytoplasm)
   Genes: astE [b1744]

35. Ornithine Decarboxylase, EC 4.1.1.17
   H+ + Ornithine => CO2 + Putrescine  (cytoplasm)
   Genes: speC [b2965] or speF [b0693]

36. adenosylmethionine decarboxylase, EC 4.1.1.50
   S-Adenosyl-L-methionine + H+ => S-Adenosylmethioninamine + CO2  (cytoplasm)
   Genes: speD [b0120]

37. aminopropylcadaverine synthase, EC 2.5.1.16
   1,5-Diaminopentane + S-Adenosylmethioninamine => 5-Methylthioadenosine + H+ + N-3-aminopropyl-1,5-diaminopentane  (cytoplasm)
   Genes: speE [b0121]

38. aminopeptidase (pro-gly), EC 3.4.11.2
   H2O + L-Prolinylglycine => Glycine + L-Proline  (cytoplasm)
   Genes: pepA [b4260] or pepD [b0237] or pepB [b2523] or pepN [b0932]

39. arginine decarboxylase, EC 4.1.1.19
   L-Arginine + H+ => Agmatine + CO2  (periplasm)
   Genes: speA [b2938]

40. carbamoyl-phosphate synthase (glutamine-hydrolysing), EC 6.3.5.5
   2 ATP + L-Glutamine + H2O + Bicarbonate => 2 ADP + Carbamoyl phosphate + L-Glutamate + 2 H+ + Phosphate  (cytoplasm)
   Genes: carA [b0032] and carB [b0033]

Genes: gabT, puuE, patD, argB, argA, argE, astC, argD, speD, speB, argC, pepA, pepD, pepB, pepN, speE, adiA, speA, argH, argG, astA, carA, carB, proA, yihU, proB, gss, mtn, argI, argF, speC, speF, putA, proC, patA, astB, astE, astD, speG, sad, gabD